Phosphatidylcholine Biosynthesis PC(18:0/18:3(9Z,12Z,15Z)) (SMP0014371, PW015242)

Organism: Homo sapiens
Category: Metabolite Pathway / Metabolic

Description
Phosphatidylcholines (PC) are a class of phospholipids that incorporate a phosphocholine headgroup into a diacylglycerol backbone. They are the most abundant phospholipid in eukaryotic cell membranes and has both structural and signalling roles. In eukaryotes, there exist two phosphatidylcholine biosynthesis pathways: the Kennedy pathway and the methylation pathway. The Kennedy pathway begins with the direct phosphorylation of free choline into phosphocholine followed by conversion into CDP-choline and subsequently phosphatidylcholine. It is the major synthesis route in animals. The methylation pathway involves the 3 successive methylations of phosphatidylethanolamine to form phosphatidylcholine. The first reaction of the Kennedy pathway involves the cytosol-localized enzyme choline/ethanolamine kinase catalyzing the conversion of choline into phosphocholine. Second, choline-phosphate cytidylyltransferase, localized to the endoplasmic reticulum membrane, catalyzes the conversion of phosphocholine to CDP-choline. Last, choline/ethanolaminephosphotransferase catalyzes phosphatidylcholine biosynthesis from CDP-choline. It requires either magnesium or manganese ions as cofactors. A parallel Kennedy pathway forms phosphatidylethanolamine from ethanolamine - the only difference being a different enzyme, ethanolamine-phosphate cytidylyltransferase, catalyzing the second step. Phosphatidylethanolamine is also synthesized from phosphatidylserine in the mitochondrial membrane by phosphatidylserine decarboxylase. Phosphatidylethanolamine funnels into the methylation pathway in which phosphatidylethanolamine N-methyltransferase (PEMT) then catalyzes three sequential N-methylation steps to convert phosphatidylethanolamine to phosphatidylcholine. PEMT uses S-adenosyl-L-methionine as a methyl donor.

Proteins
Phosphatidylethanolamine N-methyltransferase (PEMT, Q9UBM1); Phosphatidylserine decarboxylase proenzyme (PISD, Q9UG56); Ethanolamine-phosphate cytidylyltransferase (PCYT2, Q99447); Choline/ethanolaminephosphotransferase 1 (CEPT1, Q9Y6K0); Choline kinase alpha (CHKA, P35790); Choline-phosphate cytidylyltransferase A (PCYT1A, P49585)

Metabolites
Adenosine diphosphate; Adenosine triphosphate; CDP-Choline; CDP-Ethanolamine; Carbon dioxide; Choline; Cytidine monophosphate; Cytidine triphosphate; DG(18:0/18:3(9Z,12Z,15Z)/0:0); Ethanolamine; Hydrogen Ion; O-Phosphoethanolamine; PC(18:0/18:3(9Z,12Z,15Z)); PE(18:0/18:3(9Z,12Z,15Z)); PE-NMe(18:0/18:3(9Z,12Z,15Z)); PE-NMe2(18:0/18:3(9Z,12Z,15Z)); PS(18:0/18:3(9Z,12Z,15Z)); Phosphorylcholine; Pyrophosphate; S-Adenosylhomocysteine; S-Adenosylmethionine

Reactions
1. Ethanolamine + Adenosine triphosphate => Adenosine diphosphate + Hydrogen Ion + O-Phosphoethanolamine; catalyst: Choline kinase alpha (CHKA); EC 2.7.1.82
2. Cytidine triphosphate + O-Phosphoethanolamine => CDP-Ethanolamine + Pyrophosphate; catalyst: Ethanolamine-phosphate cytidylyltransferase (PCYT2); EC 2.7.7.14
3. DG(18:0/18:3(9Z,12Z,15Z)/0:0) + CDP-Ethanolamine => Cytidine monophosphate + PE(18:0/18:3(9Z,12Z,15Z)); catalyst: Choline/ethanolaminephosphotransferase 1 (CEPT1)
4. PE(18:0/18:3(9Z,12Z,15Z)) + S-Adenosylmethionine => S-Adenosylhomocysteine + PE-NMe(18:0/18:3(9Z,12Z,15Z)); catalyst: Phosphatidylethanolamine N-methyltransferase (PEMT)
5. PE-NMe(18:0/18:3(9Z,12Z,15Z)) + S-Adenosylmethionine => S-Adenosylhomocysteine + PE-NMe2(18:0/18:3(9Z,12Z,15Z)); catalyst: Phosphatidylethanolamine N-methyltransferase (PEMT); EC 2.1.1.71
6. PE-NMe2(18:0/18:3(9Z,12Z,15Z)) + S-Adenosylmethionine => S-Adenosylhomocysteine + PC(18:0/18:3(9Z,12Z,15Z)); catalyst: Phosphatidylethanolamine N-methyltransferase (PEMT); EC 2.1.1.71
7. Choline + Adenosine triphosphate => Adenosine diphosphate + Phosphorylcholine; catalyst: Choline kinase alpha (CHKA)
8. Cytidine triphosphate + Phosphorylcholine => CDP-Choline + Pyrophosphate; catalyst: Choline-phosphate cytidylyltransferase A (PCYT1A); EC 2.7.7.15
9. DG(18:0/18:3(9Z,12Z,15Z)/0:0) + CDP-Choline => Cytidine monophosphate + Hydrogen Ion + PC(18:0/18:3(9Z,12Z,15Z)); catalyst: Choline/ethanolaminephosphotransferase 1 (CEPT1)
10. PS(18:0/18:3(9Z,12Z,15Z)) => PE(18:0/18:3(9Z,12Z,15Z)) + Carbon dioxide; catalyst: Phosphatidylserine decarboxylase proenzyme (PISD)

References
PMID 19915674, PMID 22791820, PMID 10893425, PMID 24387990, PMID 24387991, PMID 7918629, PMID 9083101, PMID 14702039